One subsystem of 1520820.0 (lanl/friendlyNets), a genome-scale metabolic model of Lachnospiraceae bacterium XBD2001: 4 reactions and 3 genes.
The model file names no subsystems; reactions are grouped by the subsystem or pathway that their identifiers have in BiGG, VMH, KEGG or MetaCyc, so a group may be only a fragment of its pathway.

reaction | equation | compartment | EC | gene rule | PMID
ATP:D-fructose-1-phosphate 6-phosphotransferase | ATP + D-fructose-1-phosphate => ADP + H+ + D-fructose-1,6-bisphosphate | cytosol | 2.7.1.56 | SFT48525.1 | -
D-Fructose 1-phosphate D-glyceraldehyde-3-phosphate-lyase | D-fructose-1-phosphate <=> D-Glyceraldehyde + Glycerone-phosphate | cytosol | 4.1.2.13 | SFT55852.1 | -
D-Mannose 6-phosphate 1,6-phosphomutase | D-mannose-6-phosphate <=> D-Mannose1-phosphate | cytosol | 5.4.2.8 | SFT54949.1 | -
ATP:D-fructose 6-phosphotransferase | ATP + D-Fructose => 6-O-phosphonato-beta-D-fructofuranose + ADP + H+ | cytosol | 2.7.1.1, 2.7.1.4 | - | -

Subsystem: Fructose and mannose metabolism